# Cardiolipin Biosynthesis CL(18:2(9Z,12Z)/22:6(4Z,7Z,10Z,13Z,16Z,19Z)/18:2(9Z,12Z)/18:1(9Z)) (SMP0255795)

Organism: Homo sapiens
Category: Metabolite Pathway / Metabolic

## Summary
Cardiolipin (CL) is an important component of the inner mitochondrial membrane where it constitutes about 20% of the total lipid composition. It is essential for the optimal function of numerous enzymes that are involved in mitochondrial energy metabolism (Wikipedia). Cardiolipin biosynthesis occurs mainly in the mitochondria, but there also exists an alternative synthesis route for CDP-diacylglycerol that takes place in the endoplasmic reticulum. This second route may supplement this pathway. All membrane-localized enzymes are coloured dark green in the image. First, dihydroxyacetone phosphate (or glycerone phosphate) from glycolysis is used by the cytosolic enzyme glycerol-3-phosphate dehydrogenase [NAD(+)] to synthesize sn-glycerol 3-phosphate. Second, the mitochondrial outer membrane enzyme glycerol-3-phosphate acyltransferase esterifies an acyl-group to the sn-1 position of sn-glycerol 3-phosphate to form 1-acyl-sn-glycerol 3-phosphate (lysophosphatidic acid or LPA). Third, the enzyme 1-acyl-sn-glycerol-3-phosphate acyltransferase converts LPA into phosphatidic acid (PA or 1,2-diacyl-sn-glycerol 3-phosphate) by esterifying an acyl-group to the sn-2 position of the glycerol backbone. PA is then transferred to the inner mitochondrial membrane to continue cardiolipin synthesis. Fourth, magnesium-dependent phosphatidate cytidylyltransferase catalyzes the conversion of PA into CDP-diacylglycerol. Fifth, CDP-diacylglycerol--glycerol-3-phosphate 3-phosphatidyltransferase synthesizes phosphatidylglycerophosphate (PGP). Sixth, phosphatidylglycerophosphatase and protein-tyrosine phosphatase dephosphorylates PGP to form phosphatidylglycerol (PG). Last, cardiolipin synthase catalyzes the synthesis of cardiolipin by transferring a phosphatidyl group from a second CDP-diacylglycerol to PG. It requires a divalent metal cation cofactor.

## Proteins
Glycerol-3-phosphate dehydrogenase [NAD(+)], cytoplasmic (GPD1, P21695); 1-Acyl-sn-glycerol-3-phosphate acyltransferase epsilon (AGPAT5, Q9NUQ2); Phosphatidate cytidylyltransferase 2 (CDS2, O95674); CDP-diacylglycerol--glycerol-3-phosphate 3-phosphatidyltransferase, mitochondrial (PGS1, Q32NB8); Phosphatidylglycerophosphatase and protein-tyrosine phosphatase 1 (PTPMT1, Q8WUK0); Cardiolipin synthase (CRLS1, Q9UJA2); Glycerol-3-phosphate acyltransferase

## Genes in the diagram
GPAM

## Metabolites
CDP-DG(18:2(9Z,12Z)/18:1(9Z)); CDP-DG(18:2(9Z,12Z)/22:6(4Z,7Z,10Z,13Z,16Z,19Z)); Coenzyme A; Cytidine monophosphate; Cytidine triphosphate; Dihydroxyacetone phosphate; Docosahexaenoyl-CoA; Glycerol 3-phosphate; Hydrogen Ion; Linoleoyl-CoA; LysoPA(18:2(9Z,12Z)/0:0); NAD; NADH; PA(18:2(9Z,12Z)/22:6(4Z,7Z,10Z,13Z,16Z,19Z)); PG(16:0/16:0); PGP(18:2(9Z,12Z)/22:6(4Z,7Z,10Z,13Z,16Z,19Z)); Phosphate; Pyrophosphate; Water

## Reactions among these elements
1. Dihydroxyacetone phosphate + NADH => Glycerol 3-phosphate + NAD; catalysed by Glycerol-3-phosphate dehydrogenase [NAD(+)], cytoplasmic (GPD1)
2. Linoleoyl-CoA + Glycerol 3-phosphate => Coenzyme A + LysoPA(18:2(9Z,12Z)/0:0); catalysed by Glycerol-3-phosphate acyltransferase (GPAM), glycerol-3-phosphate acyltransferase
3. LysoPA(18:2(9Z,12Z)/0:0) + Docosahexaenoyl-CoA => PA(18:2(9Z,12Z)/22:6(4Z,7Z,10Z,13Z,16Z,19Z)) + Coenzyme A; catalysed by 1-Acyl-sn-glycerol-3-phosphate acyltransferase epsilon (AGPAT5)
4. Cytidine triphosphate + PA(18:2(9Z,12Z)/22:6(4Z,7Z,10Z,13Z,16Z,19Z)) => Pyrophosphate + CDP-DG(18:2(9Z,12Z)/22:6(4Z,7Z,10Z,13Z,16Z,19Z)); catalysed by Phosphatidate cytidylyltransferase 2 (CDS2)
5. CDP-DG(18:2(9Z,12Z)/22:6(4Z,7Z,10Z,13Z,16Z,19Z)) + Glycerol 3-phosphate => PGP(18:2(9Z,12Z)/22:6(4Z,7Z,10Z,13Z,16Z,19Z)) + Cytidine monophosphate; catalysed by CDP-diacylglycerol--glycerol-3-phosphate 3-phosphatidyltransferase, mitochondrial (PGS1)

## References
PMID 16678169, PMID 21173190, PMID 22409430, PMID 16460752, PMID 24549054, PMID 7772607, PMID 14702039, PMID 17974005